P1_G3 (Mvgnu/glyclact): Fatty Acid Metabolism
Organism: an organism or community that the file does not name
61 reactions and 3 genes.
The model file names no subsystems; reactions are grouped by the subsystem or pathway that their identifiers have in BiGG, VMH, KEGG or MetaCyc, so a group may be only a fragment of its pathway.

1. Acyl CoA dehydrogenase  cis tetradec 7 enoyl CoA
   Flavin adenine dinucleotide oxidized + Tetradecenoyl-CoA (n-C14:1CoA) <-> Flavin adenine dinucleotide reduced + Trans cis tetradeca 2 7 dienoyl CoA  (cytosol)

2. 3 hydroxyacyl CoA dehydratase  3 hydroxy  7Z  tetradecenyl CoA
   S 3 hydroxy 7Z tetradecenyl CoA <-> H2O + Trans cis tetradeca 2 7 dienoyl CoA  (cytosol)
   Genes: IHANNKHC_03459

3. 3 hydroxyacyl CoA dehydratase  3 hydroxyheptanoyl CoA
   H2O + Hep 2 enoyl CoA <-> 3 Hydroxyheptanoyl CoA  (cytosol)
   Genes: IHANNKHC_03459

4. 3 hydroxyacyl CoA dehydrogenase   3 oxoheptaryl CoA
   3 Hydroxyheptanoyl CoA + Nicotinamide adenine dinucleotide -> 3 oxoheptanoyl CoA + H+ + Nicotinamide adenine dinucleotide - reduced  (cytosol)
   Genes: IHANNKHC_00618

5. 3 hydroxyacyl CoA dehydratase  3 hydroxynonanoyl CoA
   H2O + Nona 2 enoyl CoA <-> 3 Hydroxynonanoyl CoA  (cytosol)
   Genes: IHANNKHC_03459

6. 3 hydroxyacyl CoA dehydrogenase  3 oxononaryl CoA
   3 Hydroxynonanoyl CoA + Nicotinamide adenine dinucleotide -> 3 Oxononanoyl CoA + H+ + Nicotinamide adenine dinucleotide - reduced  (cytosol)
   Genes: IHANNKHC_00618

7. 3 hydroxyacyl CoA dehydratase  3 hydroxyphenyldecanoyl CoA
   H2O + Phenyl deca 2 enoyl CoA <-> 3 Hydroxyphenyldecanoyl CoA  (cytosol)
   Genes: IHANNKHC_03459

8. 3 hydroxyacyl CoA dehydrogenase  3 oxophenydecanoyl CoA
   3 Hydroxyphenyldecanoyl CoA + Nicotinamide adenine dinucleotide -> 3 Oxophenyldecanoyl CoA + H+ + Nicotinamide adenine dinucleotide - reduced  (cytosol)

9. 3 hydroxyacyl CoA dehydratase  3 hydroxyphenylnonanoyl CoA
   H2O + Phenyl nona 2 enoyl CoA <-> 3 Hydroxyphenylnonanoyl CoA  (cytosol)
   Genes: IHANNKHC_03459

10. 3 hydroxyacyl CoA dehydrogenase  3 oxophenynonanoyl CoA
   3 Hydroxyphenylnonanoyl CoA + Nicotinamide adenine dinucleotide -> 3 Oxophenylnonanoyl CoA + H+ + Nicotinamide adenine dinucleotide - reduced  (cytosol)

11. 3 hydroxyacyl CoA dehydratase  3 hydroxyphenyloctanoyl CoA
   H2O + Phenyl octa 2 enoyl CoA <-> 3 Hydroxyphenyloctanoyl CoA  (cytosol)
   Genes: IHANNKHC_03459

12. 3 hydroxyacyl CoA dehydrogenase  3 oxophenyoctanoyl CoA
   3 Hydroxyphenyloctanoyl CoA + Nicotinamide adenine dinucleotide -> 3 Oxophenyloctanoyl CoA + H+ + Nicotinamide adenine dinucleotide - reduced  (cytosol)

13. 3 hydroxyacyl CoA dehydratase  3 hydroxyphenylheptanoyl CoA
   H2O + Phenyl hepta 2 enoyl CoA <-> 3 Hydroxyphenylheptanoyl CoA  (cytosol)
   Genes: IHANNKHC_03459

14. 3 hydroxyacyl CoA dehydrogenase  3 oxophenyheptanoyl CoA
   3 Hydroxyphenylheptanoyl CoA + Nicotinamide adenine dinucleotide -> 3 Oxophenylheptanoyl CoA + H+ + Nicotinamide adenine dinucleotide - reduced  (cytosol)

15. 3 hydroxyacyl CoA dehydratase  3 hydroxyphenylpentanoyl CoA
   H2O + Phenyl pent 2 enoyl CoA <-> 3 Hydroxyphenylpentanoyl CoA  (cytosol)
   Genes: IHANNKHC_03459

16. 3 hydroxyacyl CoA dehydrogenase  3 oxophenypentanoyl CoA
   3 Hydroxyphenylpentanoyl CoA + Nicotinamide adenine dinucleotide -> 3 Oxophenylpentanoyl CoA + H+ + Nicotinamide adenine dinucleotide - reduced  (cytosol)

17. 3 hydroxyacyl CoA dehydratase  3 hydroxy 6 acetylthiohexanoyl CoA
   6 acetylthiohex 2 enoyl CoA + H2O <-> 3 Hydroxy 6 acetylthiohexanoyl CoA  (cytosol)
   Genes: IHANNKHC_03459

18. 3 hydroxyacyl CoA dehydrogenase  3 oxo 6acetylthiohexanoyl CoA
   3 Hydroxy 6 acetylthiohexanoyl CoA + Nicotinamide adenine dinucleotide -> 3 Oxo 6 acetylthiohexanoyl CoA + H+ + Nicotinamide adenine dinucleotide - reduced  (cytosol)
   Genes: IHANNKHC_00618

19. 3 hydroxyacyl CoA dehydratase  3 hydroxy  5Z  dodedecenyl CoA
   S 3 hydroxy 5Z dodedecenyl CoA <-> Trans cis dodedeca 2 5 dienoyl CoA + H2O  (cytosol)
   Genes: IHANNKHC_03459

20. Acyl CoA dehydrogenase  cis dodedec 5 enoyl CoA  C121d5
   Cis dodedec 5 enoyl CoA + Flavin adenine dinucleotide oxidized + H+ <-> Trans cis dodedeca 2 5 dienoyl CoA + Flavin adenine dinucleotide reduced  (cytosol)

21. 3 hydroxyacyl CoA dehydratase  3 hydroxy  5Z  tetradecenyl CoA
   3-hydroxy-(5Z)-dodecenoyl-CoA <-> H2O + Trans cis tetradeca 2 5 dienoyl CoA  (cytosol)
   Genes: IHANNKHC_03459

22. 3 hydroxyacyl CoA dehydratase  3 hydroxy  9Z 12Z  octadec dienyl CoA
   S 3 hydroxy 9Z 12Z octadecedienyl CoA <-> H2O + Trans cis cis octadeca 2 9 12 trienoyl CoA  (cytosol)
   Genes: IHANNKHC_03459

23. Acyl CoA dehydrogenase  linoleic coenzyme A
   Flavin adenine dinucleotide oxidized + Linoleic coenzyme A <-> Flavin adenine dinucleotide reduced + Trans cis cis octadeca 2 9 12 trienoyl CoA + 2 H+  (cytosol)

24. 3 hydroxyacyl CoA dehydratase  3 hydroxy  7Z 10Z  hexadec dienyl CoA
   3-hydroxy-(7Z,10Z)-hexadecadienoyl-CoA <-> H2O + Trans cis cis hexadeca 2 7 10 trienoyl CoA  (cytosol)
   Genes: IHANNKHC_03459

25. Acyl CoA dehydrogenase  cis cis hexadec 7 10 dienoyl CoA
   Flavin adenine dinucleotide oxidized + Cis cis hexadec 7 10 dienoyl CoA <-> Flavin adenine dinucleotide reduced + Trans cis cis hexadeca 2 7 10 trienoyl CoA  (cytosol)

26. 3 hydroxyacyl CoA dehydratase  3 hydroxy  5Z 8Z  tetradec dienyl CoA
   S 3 hydroxy 5Z 8Z tetradecedienyl CoA <-> H2O + Trans cis cis tetradec 2 5 8 trienoyl CoA  (cytosol)
   Genes: IHANNKHC_03459

27. Acyl CoA dehydrogenase  cis cis tetradec 5 8 dienoyl CoA
   Flavin adenine dinucleotide oxidized + Cis cis tetradec 5 8 dienoyl CoA <-> Flavin adenine dinucleotide reduced + Trans cis cis tetradec 2 5 8 trienoyl CoA  (cytosol)

28. 3 hydroxyacyl CoA dehydratase  3 hydroxy  6Z  dodedecenyl CoA
   S 3 hydroxy 6Z dodedecenyl CoA <-> Trans cis dodedec 2 6 dienoyl CoA + H2O  (cytosol)
   Genes: IHANNKHC_03459

29. 3 hydroxyacyl CoA dehydratase  3 hydroxy  4Z  decenyl CoA
   3 Hydroxy 4Z decenoyl CoA <-> 2 trans 4 cis decadienoyl CoA + H2O  (cytosol)
   Genes: IHANNKHC_03459

30. 2 4 dienoyl CoA reductase
   2 trans 4 cis decadienoyl CoA + H+ + Nicotinamide adenine dinucleotide phosphate - reduced -> Trans-Dec-2-enoyl-CoA + Nicotinamide adenine dinucleotide phosphate  (cytosol)
   Genes: IHANNKHC_01444

31. Acyl CoA dehydrogenase  4 cis decenoyl CoA
   4 cis decenoyl CoA + Flavin adenine dinucleotide oxidized + 2 H+ <-> 2 trans 4 cis decadienoyl CoA + Flavin adenine dinucleotide reduced  (cytosol)

32. Fatty acid CoA ligase  linoleic acid transport via vectoral Co A coupling
   ATP [cytosol] + Coenzyme A [cytosol] + H+ [periplasm] + Linoleic acid (all cis C18:2) n-6 [periplasm] -> AMP [cytosol] + H+ [cytosol] + Linoleic coenzyme A [cytosol] + Diphosphate [cytosol]

33. Fatty acid  CoA ligase  pentanoate
   ATP + Coenzyme A + Pentanoate -> AMP + Diphosphate + Pentanoyl-CoA  (cytosol)

34. Fatty acid  CoA ligase  hexanoate
   ATP + Coenzyme A + Hexanoate (n-C6:0) -> AMP + Hexanoyl-CoA (n-C6:0CoA) + Diphosphate  (cytosol)

35. Fatty acid  CoA ligase  Phenyl hexanoate transport via vectoral Co A coupling
   ATP [cytosol] + Coenzyme A [cytosol] + H+ [periplasm] + 6 Phenylhexanoic acid [periplasm] -> AMP [cytosol] + H+ [cytosol] + Phenyl Hexanoyl CoA Phe C160CoA [cytosol] + Diphosphate [cytosol]

36. Acyl CoA dehydrogenase  Phenylhexanoyl CoA
   Flavin adenine dinucleotide oxidized + Phenyl Hexanoyl CoA Phe C160CoA + 2 H+ <-> Flavin adenine dinucleotide reduced + Phenyl hexa 2 enoyl CoA  (cytosol)

37. 3 hydroxyacyl CoA dehydratase  3 hydroxyphenylhexanoyl CoA
   H2O + Phenyl hexa 2 enoyl CoA <-> 3 Hydroxyphenylhexanoyl CoA  (cytosol)
   Genes: IHANNKHC_03459

38. 3 hydroxyacyl CoA dehydrogenase  3 oxophenyhexanoyl CoA
   3 Hydroxyphenylhexanoyl CoA + Nicotinamide adenine dinucleotide -> 3 Oxophenylhexanoyl CoA + H+ + Nicotinamide adenine dinucleotide - reduced  (cytosol)

39. Acetyl CoA C acyltransferase  3 oxophenylhexanoyl CoA
   3 Oxophenylhexanoyl CoA + Coenzyme A -> Acetyl-CoA + 4 Phenyl butyryl CoA Phe C4CoA  (cytosol)

40. Acyl CoA dehydrogenase  Phenylbutyryl CoA
   Flavin adenine dinucleotide oxidized + 4 Phenyl butyryl CoA Phe C4CoA + 2 H+ <-> Flavin adenine dinucleotide reduced + 4 Phenyl but 2 enoyl CoA  (cytosol)

41. 3 hydroxyacyl CoA dehydratase  3 hydroxyphenylbutyryl CoA
   H2O + 4 Phenyl but 2 enoyl CoA <-> 3 Hydroxyphenylbutanoyl CoA  (cytosol)
   Genes: IHANNKHC_03459

42. 3 hydroxyacyl CoA dehydrogenase  3 oxophenybutyryl CoA
   3 Hydroxyphenylbutanoyl CoA + Nicotinamide adenine dinucleotide -> 3 Oxophenylbutanoyl CoA + H+ + Nicotinamide adenine dinucleotide - reduced  (cytosol)

43. Acetyl CoA C acyltransferase  3 oxophenylbutyryl CoA
   3 Oxophenylbutanoyl CoA + Coenzyme A -> Acetyl-CoA + Phenylacetyl-CoA  (cytosol)

44. Fatty acid oxidation (octadecanoate)
   ATP + 9 Coenzyme A + 8 Flavin adenine dinucleotide oxidized + 8 H2O + 8 Nicotinamide adenine dinucleotide + Octadecanoate (n-C18:0) -> 9 Acetyl-CoA + AMP + 8 Flavin adenine dinucleotide reduced + 8 H+ + 8 Nicotinamide adenine dinucleotide - reduced + Diphosphate  (cytosol)

45. Fatty acid synthase  n C120, EC 2.3.1.85
   Decanoate (n-C10:0) + 3 H+ + Malonyl CoA + 2 Nicotinamide adenine dinucleotide phosphate - reduced -> CO2 + Coenzyme A + Dodecanoate (n-C12:0) + H2O + 2 Nicotinamide adenine dinucleotide phosphate  (cytosol)

46. 3 hydroxyacyl CoA dehydrogenase  3 oxo  7Z  tetradecenyl CoA
   S 3 hydroxy 7Z tetradecenyl CoA + Nicotinamide adenine dinucleotide -> 3 oxo 7Z tetradecenyl CoA + H+ + Nicotinamide adenine dinucleotide - reduced  (cytosol)
   Genes: IHANNKHC_00618

47. Acetyl CoA C acyltransferase  cis dodedec 5 enoyl CoA  C121d5
   3 oxo 7Z tetradecenyl CoA + Coenzyme A -> Acetyl-CoA + Cis dodedec 5 enoyl CoA  (cytosol)

48. 3 hydroxyacyl CoA dehydrogenase  3 oxo  5Z  dodedecenyl CoA
   S 3 hydroxy 5Z dodedecenyl CoA + Nicotinamide adenine dinucleotide -> 3 oxo 5Z dodedecenyl CoA + H+ + Nicotinamide adenine dinucleotide - reduced  (cytosol)
   Genes: IHANNKHC_00618

49. Acetyl CoA C acyltransferase  cis dec 3 enoyl CoA  C101d3
   3 oxo 5Z dodedecenyl CoA + Coenzyme A -> Acetyl-CoA + 1-decanoyl-CoA  (cytosol)

50. Decenyl coa cis trans isomerization  cis dec 3 enoyl CoA
   1-decanoyl-CoA -> Trans-Dec-2-enoyl-CoA + H+  (cytosol)

51. 3 hydroxyacyl CoA dehydrogenase  3 oxo  5Z  tetradecenyl CoA
   3-hydroxy-(5Z)-dodecenoyl-CoA + Nicotinamide adenine dinucleotide -> 3 oxo 5Z tetradecenyl CoA + H+ + Nicotinamide adenine dinucleotide - reduced  (cytosol)
   Genes: IHANNKHC_00618

52. 3 hydroxyacyl CoA dehydrogenase  3 oxo  9Z 12Z  octadec dienyl CoA
   S 3 hydroxy 9Z 12Z octadecedienyl CoA + Nicotinamide adenine dinucleotide -> 3 oxo 9Z 12Z octadec dienyl CoA + H+ + Nicotinamide adenine dinucleotide - reduced  (cytosol)
   Genes: IHANNKHC_00618

53. Acetyl CoA C acyltransferase  cis cis hexadec 7 10 dienoyl CoA
   3 oxo 9Z 12Z octadec dienyl CoA + Coenzyme A -> Acetyl-CoA + Cis cis hexadec 7 10 dienoyl CoA  (cytosol)

54. 3 hydroxyacyl CoA dehydrogenase  3 oxo  7Z 10Z  hexadec dienyl CoA
   3-hydroxy-(7Z,10Z)-hexadecadienoyl-CoA + Nicotinamide adenine dinucleotide -> 3-oxo-(7Z,10Z)-hexadecadienoyl-CoA + H+ + Nicotinamide adenine dinucleotide - reduced  (cytosol)
   Genes: IHANNKHC_00618

55. Acetyl CoA C acyltransferase  cis cis tetradec 5 8 dienoyl CoA
   3-oxo-(7Z,10Z)-hexadecadienoyl-CoA + Coenzyme A -> Acetyl-CoA + Cis cis tetradec 5 8 dienoyl CoA  (cytosol)

56. 3 hydroxyacyl CoA dehydrogenase  3 oxo  5Z 8Z  tetradec dienyl CoA
   S 3 hydroxy 5Z 8Z tetradecedienyl CoA + Nicotinamide adenine dinucleotide -> 3 oxo 5Z 8Z tetradec dienyl CoA + H+ + Nicotinamide adenine dinucleotide - reduced  (cytosol)
   Genes: IHANNKHC_00618

57. Acetyl CoA C acyltransferase  cis cis dodedec 3 6 dienoyl CoA
   3 oxo 5Z 8Z tetradec dienyl CoA + Coenzyme A -> Acetyl-CoA + Cis cis dodedec 3 6 dienoyl CoA  (cytosol)

58. Cis trans isomerization  cis trans isomerization  3Z 6Z dodec dienoyl CoA
   Cis cis dodedec 3 6 dienoyl CoA -> Trans cis dodedec 2 6 dienoyl CoA  (cytosol)

59. 3 hydroxyacyl CoA dehydrogenase  3 oxo  6Z  dodedecenyl CoA
   S 3 hydroxy 6Z dodedecenyl CoA + Nicotinamide adenine dinucleotide -> 3 oxo 6Z dodedecenyl CoA + H+ + Nicotinamide adenine dinucleotide - reduced  (cytosol)
   Genes: IHANNKHC_00618

60. Acetyl CoA C acyltransferase  4 cis decenoyl CoA
   3 oxo 6Z dodedecenyl CoA + Coenzyme A -> Acetyl-CoA + 4 cis decenoyl CoA  (cytosol)

61. 3 hydroxyacyl CoA dehydrogenase  3 oxo  4Z  decenyl CoA
   3 Hydroxy 4Z decenoyl CoA + Nicotinamide adenine dinucleotide -> 3 oxo 4Z decenoyl CoA + H+ + Nicotinamide adenine dinucleotide - reduced  (cytosol)
   Genes: IHANNKHC_00618